One subsystem of Path2Models BMID000000142769, a genome-scale metabolic model of Sulfolobus acidocaldarius Ron12/I: 8 reactions and 7 genes.
The model assigns no subsystems; reactions are grouped by the KEGG pathway of their KEGG reaction, so a group may be only a fragment of its pathway. Arrows are two-way because the pipeline did not curate directions.

reaction | equation | compartment | EC | gene rule | PMID
3,4-dihydroxyphenylethyleneglycol:NAD+ oxidoreductase | 3,4-dihydroxyphenylethyleneglycol + NAD(+) <=> H(+) + NADH(2-) + 3,4-dihydroxymandelaldehyde | intracellular | 1.1.1.1 | SACRON12I_RS09945 or SACRON12I_RS10280 | -
4-hydroxyphenylacetate,NADH:oxygen oxidoreductase (3-hydroxylating) | H2O + (3,4-dihydroxyphenyl)acetate + NAD(+) <=> H(+) + NADH(2-) + dioxygen + 4-hydroxyphenylacetate | intracellular | 1.14.14.9 | SACRON12I_RS11100 | -
3-Hydroxyphenylacetate,NADH:oxygen oxidoreductase (3-hydroxylating) | H2O + (3,4-dihydroxyphenyl)acetate + NAD(+) <=> H(+) + NADH(2-) + 3-hydroxyphenylacetate + dioxygen | intracellular | 1.14.14.9 | SACRON12I_RS11100 | -
Tyramine:oxygen oxidoreductase(deaminating)(flavin-containing) | H2O + dioxygen + tyramine <=> NH4(+) + hydrogen peroxide + (4-hydroxyphenyl)acetaldehyde | intracellular | 1.4.3.21, 1.4.3.22, 1.4.3.4, 1.4.3.6, 1.4.9.2 | SACRON12I_RS10545 | -
4-(2-Aminoethyl)-1,2-benzenediol:oxygen oxidoreductase(deaminating)(flavin-containing) | H2O + dopamine + dioxygen <=> 3,4-dihydroxyphenylacetaldehyde + NH4(+) + hydrogen peroxide | intracellular | 1.4.3.21, 1.4.3.4, 1.4.3.6, 1.4.9.2 | SACRON12I_RS10545 | -
L-Tyrosine:oxygen oxidoreductase (deaminating) | H(+) + H2O + dioxygen + L-tyrosine zwitterion <=> H(+) + NH4(+) + 3-(4-hydroxyphenyl)pyruvate + hydrogen peroxide | intracellular | 1.4.3.2 | SACRON12I_RS02200 or SACRON12I_RS06835 or hisC | -
L-tyrosine:2-oxoglutarate aminotransferase | 2-oxoglutarate + L-tyrosine zwitterion <=> 3-(4-hydroxyphenyl)pyruvate + L-glutamate | intracellular | 2.6.1.1, 2.6.1.5, 2.6.1.57, 2.6.1.9 | SACRON12I_RS06835 or SACRON12I_RS02200 or hisC | -
L-tyrosine:pyruvate aminotransferase | pyruvate + L-tyrosine zwitterion <=> 3-(4-hydroxyphenyl)pyruvate + L-alanine zwitterion | intracellular | 2.6.1.58 | SACRON12I_RS02200 or SACRON12I_RS06835 or hisC | -

Subsystem: Tyrosine metabolism